# Adenosylcobalamin Salvage from Cobinamide (SMP0454997, PW472863)

Organism: Prevotella disiens JCM 6334 = ATCC 29426
Category: Metabolite Pathway / Metabolic
Propagated by homology from SMP0001898

## Summary
Cobinamide is incorporated from the extracellular space through a transport system into the cytosol. Once inside the cytosol, cobinamide interacts with ATP through a cobinamide adenosyl transferase resulting in the release of a triphosphate and an adenosylcobinamide. The latter compound is then phosphorylated through an ATP-dependent cobinamide kinase resulting in the release of ADP, a hydrogen ion and adenosyl-cobinamide phosphate. This last compound then interacts with GTP and a hydrogen ion through a cobinamide-P guanylyltransferase resulting in the release of a pyrophosphate and an adenosylcobinamide-GDP. A dimethylbenzimidazole interacts with a nicotinate D-ribonucleotide through a nicotinate-nucleotide dimethylbenzumidazole phosphoribosyltransferase resulting in the release of a nicotinate, a hydrogen ion and an alpha-ribazole 5' phosphate. The adenosylcobinamide-GDP and the alpha-ribazole 5' phosphate interact together through a cobalamin 5' phosphate synthase resulting in the release of a hydrogen ion, a GMP and Adenosylcobalamin 5'-phosphate. The latter compound then interacts with a water molecule through an adenosylcbalamin 5' phosphate phosphatase resulting in the release of a phosphate and a coenzyme B12. Likewise a cobalamin molecule can interact with ATP through a cobalamin adenosyltransferase resulting in the release of a triphosphate and a coenzyme B12